Organism: Escherichia coli SE15
Category: Metabolite Pathway / Metabolic

Description:
The sulfur metabolism pathway starts in three possible ways. The first is the uptake of sulfate through an active transport reaction via a sulfate transport system containing an ATP-binding protein which hydrolyses ATP. Sulfate is converted by the sulfate adenylyltransferase enzymatic complex to adenosine phosphosulfate through the addition of adenine from a molecule of ATP, along with one phosphate group. Adenosine phosphosulfate is further converted to phoaphoadenosine phosphosulfate through an ATP hydrolysis and dehydrogenation reaction by the adenylyl-sulfate kinase. Phoaphoadenosine phosphosulfate is finally dehydrogenated and converted to sulfite by phosphoadenosine phosphosulfate reductase. This reaction requires magnesium, and adenosine 3',5'-diphosphate is the bi-product. A thioredoxin is also oxidized. Sulfite can also be produced from the dehydrogenation of cyanide along with the conversion of thiosulfate to thiocyanate by the thiosulfate sulfurtransferase enzymatic complex. Sulfite next undergoes a series of reactions that lead to the production of pyruvic acid, which is a precursor for pathways such as gluconeogenesis. The first reaction in this series is the conversion of sulfite to hydrogen sulfide through hygrogenation and the deoxygenation of sulfite to form a water molecule. The reaction is catalyzed by the sulfite reductase [NADPH] flavoprotein alpha and beta components. Siroheme, 4Fe-4S, flavin mononucleotide, and FAD function as cofactors or prosthetic groups. Hydrogen sulfide next undergoes dehydrogenation in a reversible reaction to form L-Cysteine and acetic acid, via the cysteine synthase complex and the coenzyme pyridoxal 5'-phosphate. L-Cysteine is dehydrogenated and converted to 2-aminoacrylic acid (a bronsted acid) and hydrogen sulfide(which may be reused) by a larger enzymatic complex composed of cysteine synthase A/B, protein malY, cystathionine-β-lyase, and tryptophanase, along with the coenzyme pyridoxal 5'-phosphate. 2-aminoacrylic acid isomerizes to 2-iminopropanoate, which along with a water molecule and a hydrogen ion is lastly converted to pyruvic acid and ammonium in a spontaneous fashion. The second possible initial starting point for sulfur metabolism is the import of taurine(an alternate sulfur source) into the cytoplasm via the taurine ABC transporter complex. Taurine, oxoglutaric acid, and oxygen are converted to sulfite by the alpha-ketoglutarate-dependent taurine dioxygenase. Carbon dioxide, succinic acid, and aminoacetaldehyde are bi-products of this reaction. Sulfite next enters pyruvic acid synthesis as already described. The third variant of sulfur metabolism starts with the import of an alkyl sulfate, in this case 1-butanesulfonate, into the cytoplasm via an aliphatic sulfonate ABC transporter complex which hydrolyses ATP. 1-butanesulfonate is dehydrogenated and along with oxygen is converted to sulfite and betaine aldehyde by the FMNH2-dependent alkanesulfonate monooxygenase enzyme. Water and flavin mononucleotide(which is used in a subsequent reaction as a prosthetic group) are also produced. Sulfite is next converted to pyruvic acid by the process already described.

References:
PMID 2185135, PMID 1316900, PMID 9278503, PMID 16738553, PMID 1332767, PMID 8955387, PMID 3045764, PMID 1712397, PMID 9097039, PMID 14672665, PMID 7982894, PMID 9205837

Pathway: Sulfur Metabolism (Propanesulfonate) (SMP0438642)